metaCyc (sthiele/pyasp), a genome-scale metabolic model of an organism or community that the file does not name: subsystems with one or two reactions (part 1 of 8)
The model file names no subsystems; reactions are grouped by the subsystem or pathway that their identifiers have in BiGG, VMH, KEGG or MetaCyc, so a group may be only a fragment of its pathway.

anthranilate degradation III (anaerobic)
- anthranilate: C7H6NO2 + coenzyme A: C21H32N7O16P3S + ATP: C10H13N5O13P3 <=> H+: H + 2-aminobenzoyl-CoA: C28H37N8O17P3S + AMP: C10H12N5O7P + diphosphate: HO7P2 in the CCO-CYTOSOL. Anthranilate:CoA ligase (AMP-forming), no gene assigned.
- 2 H+: H + 2-aminobenzoyl-CoA: C28H37N8O17P3S <=> benzoyl-CoA: C28H36N7O17P3S + ammonia: H3N in the CCO-CYTOSOL. rxn03865, no gene assigned.

1,8-cineole degradation
- 1,6,6-trimethyl-2,7-dioxobicyclo-(3,2,2)nonan-3-one: C10H16O3 <=> 4,5-dihydro-5,5-dimethyl-4-(3-oxobutyl)furan-2(3H)-one: C10H16O3 in the CCO-CYTOSOL. rxn11611, no gene assigned.
- 2 H+: H + 1,8-cineole: C10H18O + oxygen: O2 <=> 6-endo-hydroxycineole: C10H18O2 + H2O: H2O in the CCO-CYTOSOL. RXN-4342, no gene assigned.

glutaryl-CoA degradation
- H+: H + glutaryl-CoA: C26H37N7O19P3S + FAD: C27H30N9O15P2 <=> glutaconyl-CoA: C26H35N7O19P3S + FADH2: C27H33N9O15P2 in the CCO-CYTOSOL. glutaryl-CoA dehydrogenase, no gene assigned.
- H+: H + glutaconyl-CoA: C26H35N7O19P3S <=> CO2: CO2 + crotonyl-CoA: C25H36N7O17P3S in the CCO-CYTOSOL. Glutaconyl-1-CoA carboxy-lyase, no gene assigned.

parathion degradation
- parathion: C10H14NO5PS + H2O: H2O <=> H+: H + diethylthiophosphate: C4H10O3PS + 4-nitrophenol: C6H5NO3 in the CCO-CYTOSOL. rxn03721, no gene assigned.
- diethylthiophosphate: C4H10O3PS + H2O: H2O <=> diethylphosphate: C4H10O4P + hydrogen sulfide: H2S in the CCO-CYTOSOL. rxn03782, no gene assigned.

oxygenic photosynthesis
- oxygen: O2 + 4 H+: H + 4 e-: <=> 2 H2O: H2O in the CCO-CYTOSOL. H2O:plastoquinone reductase (light-dependent), no gene assigned.
- 2 an oxidized plastocyanin: + a plastoquinol: C53H84O2 <=> 2 a reduced plastocyanin: + a plastoquinone: C53H80O2 in the CCO-CYTOSOL. cytochrome b6/ complex, no gene assigned.

4-amino-2-methyl-5-diphosphomethylpyrimidine biosynthesis
- 5-aminoimidazole ribonucleotide: C8H13N3O7P + S-adenosyl-L-methionine: C15H23N6O5S <=> hydroxymethylpyrimidine phosphate: C6H8N3O4P + 5'-deoxyadenosine: C10H13N5O3 + L-methionine: C5H11NO2S in the CCO-CYTOSOL. 5-amino-1-(5-phospho-D-ribosyl)imidazole formate-lyase (decarboxylating, 4-amino-2-methyl-5-phosphomethylpyrimidine-forming), no gene assigned.
- hydroxymethylpyrimidine phosphate: C6H8N3O4P + ATP: C10H13N5O13P3 <=> H+: H + 4-amino-5-hydroxymethyl-2-methylpyrimidine-pyrophosphate: C6H8N3O7P2 + ADP: C10H12N5O10P2 in the CCO-CYTOSOL. ATP:4-amino-2-methyl-5-phosphomethylpyrimidine phosphotransferase, no gene assigned.

protocatechuate degradation I (meta-cleavage pathway)
- oxygen: O2 + protocatechuate: C7H5O4 <=> H+: H + 2-hydroxy-4-carboxymuconate-6-semialdehyde: C7H4O6 in the CCO-CYTOSOL. Protocatechuate:oxygen 4,5-oxidoreductase (decyclizing), no gene assigned.
- 2-hydroxy-4-carboxymuconate-6-semialdehyde: C7H4O6 <=> 2-hydroxy-4-carboxymuconate semialdehyde semiacetal: C7H4O6 in the CCO-CYTOSOL. 2-Hydroxy-2-hydropyrone-4,6-dicarboxylate lyase (decyclizing), no gene assigned.

Sulfur metabolism
- phosphoadenosine-5'-phosphosulfate: C10H11N5O13P2S + H2O: H2O <=> adenosine 5'-phosphosulfate: C10H12N5O10PS + phosphate: HO4P in the CCO-CYTOSOL. 3'-Phospho-5'-adenylyl sulfate 3'(2')-phosphohydrolase, no gene assigned.
- adenosine 5'-phosphosulfate: C10H12N5O10PS + H2O: H2O <=> 2 H+: H + sulfate: O4S + AMP: C10H12N5O7P in the CCO-CYTOSOL. Adenylylsulfate sulfohydrolase, no gene assigned.

sulfur disproportionation I (anaerobic)
- 2 S0: S + 3 H2O: H2O <=> sulfite: O3S + hydrogen sulfide: H2S + 4 H+: H in the CCO-CYTOSOL. R164-RXN, no gene assigned.

dissimilatory sulfate reduction II (to thiosulfate)
- trithionate: O6S3 + a reduced electron acceptor: H2an oxidized electron acceptor + bisulfite: HO3S <=> thiosulfate: HO3S2 + an oxidized electron acceptor: in the CCO-CYTOSOL. R186-RXN, no gene assigned.
- OH-: HO + 2 H2O: H2O + an oxidized electron acceptor: + trithionate: O6S3 <=> 3 bisulfite: HO3S + a reduced electron acceptor: H2an oxidized electron acceptor in the CCO-CYTOSOL. bisulfite reductase, no gene assigned.

nitrite oxidation
- nitrite: NO2 + H2O: H2O <=> nitrate: NO3 + 2 H+: H + 2 e-: in the CCO-CYTOSOL. nitrate reductase (cytochrome c), no gene assigned.

galena oxidation
- 2 sulfate: O4S + 2 galena: SPb + oxygen: O2 + 8 H+: H <=> 2 anglesite: O4SPb + 2 H2O: H2O + 2 hydrogen sulfide: H2S in the CCO-CYTOSOL. R261-RXN, no gene assigned.

cyclohexane-1-carboxylate degradation (anaerobic)
- cyclohexane-1-carboxylate: C7H11O2 + coenzyme A: C21H32N7O16P3S + ATP: C10H13N5O13P3 + H2O: H2O <=> 2 H+: H + cyclohexane-1-carboxyl-CoA: C28H42N7O17P3S + AMP: C10H12N5O7P + 2 phosphate: HO4P in the CCO-CYTOSOL. R281-RXN, no gene assigned.
- cyclohexane-1-carboxyl-CoA: C28H42N7O17P3S + an oxidized electron acceptor: <=> cyclohex-1-ene-1-carboxyl-CoA: C28H40N7O17P3S + a reduced electron acceptor: H2an oxidized electron acceptor in the CCO-CYTOSOL. R282-RXN, no gene assigned.

arsonoacetate degradation
- arsonoacetate: C2H3O5As + 2 e-: <=> arsenite: H3O3As + acetate: C2H3O2 in the CCO-CYTOSOL. R425-RXN, no gene assigned.

atrazine degradation II
- 2 H+: H + atrazine: C8H14N5Cl + oxygen: O2 <=> deethylatrazine: C6H10N5Cl + acetaldehyde: C2H4O + H2O: H2O in the CCO-CYTOSOL. R461-RXN, no gene assigned.
- 2 H+: H + atrazine: C8H14N5Cl + oxygen: O2 <=> deethylsimazine: C5H8N5Cl + acetone: C3H6O + H2O: H2O in the CCO-CYTOSOL. R462-RXN, no gene assigned.

deethylsimazine degradation
- deethylsimazine: C5H8N5Cl + H2O: H2O <=> H+: H + N-ethylammeline: C5H9N5O + chloride: Cl in the CCO-CYTOSOL. rxn06935, no gene assigned.
- N-ethylammeline: C5H9N5O + H2O: H2O <=> N-ethylammelide: C5H8N4O2 + ammonia: H3N in the CCO-CYTOSOL. Deisopropylhydroxyatrazine aminohydrolase, no gene assigned.

proline betaine degradation
- stachydrine: C7H13NO2 + a demethylated methyl acceptor: R <=> monomethyl proline: C6H11NO2 + a methylated methyl acceptor: CH3R in the CCO-CYTOSOL. R501-RXN, no gene assigned.
- monomethyl proline: C6H11NO2 + a demethylated methyl acceptor: R <=> L-proline: C5H9NO2 + a methylated methyl acceptor: CH3R in the CCO-CYTOSOL. N-methylproline demethylase, no gene assigned.

thiocyanate degradation I
- thiocyanate: CNS + H2O: H2O <=> cyanate: CNO + hydrogen sulfide: H2S in the CCO-CYTOSOL. R521-RXN, no gene assigned.

autoinducer AI-2 biosynthesis I
- 4,5-dihydroxy-2,3-pentanedione: C5H8O4 <=> (2R,4S)-2-methyl-2,4-dihydroxydihydrofuran-3-one: C5H8O4 in the CCO-CYTOSOL. RXN-10015, no gene assigned.
- (2R,4S)-2-methyl-2,4-dihydroxydihydrofuran-3-one: C5H8O4 + H2O: H2O <=> (2R,4S)-2-methyl-2,3,3,4-tetrahydroxytetrahydrofuran: C5H10O5 in the CCO-CYTOSOL. RXN-10017, no gene assigned.

6-hydroxymethyl-dihydropterin diphosphate biosynthesis II (Methanocaldococcus)
- GTP: C10H12N5O14P3 + H2O: H2O <=> 7,8-dihydroneopterin 2',3'-cyclic phosphate: C9H11N5O6P + formate: CHO2 + diphosphate: HO7P2 + H+: H in the CCO-CYTOSOL. GTP 7,8-8,9-dihydrolase (cyclizing, formate-releasing, diphosphate-releasing), no gene assigned.

inosine-5'-phosphate biosynthesis III
- aminoimidazole carboxamide ribonucleotide: C9H13N4O8P + formate: CHO2 + ATP: C10H13N5O13P3 <=> phosphoribosyl-formamido-carboxamide: C10H13N4O9P + ADP: C10H12N5O10P2 + phosphate: HO4P + H+: H in the CCO-CYTOSOL. 5-formaminoimidazole-4-carboxamide-1-beta-D-ribofuranosyl, no gene assigned.

mevalonate pathway II (archaea)
- mevalonate-5-phosphate: C6H10O7P + H+: H <=> isopentenyl phosphate: C5H9O4P + CO2: CO2 + H2O: H2O in the CCO-CYTOSOL. phosphomevalonate decarboxylase, no gene assigned.
- isopentenyl phosphate: C5H9O4P + ATP: C10H13N5O13P3 <=> H+: H + isopentenyl diphosphate: C5H9O7P2 + ADP: C10H12N5O10P2 in the CCO-CYTOSOL. ATP:isopentenyl phosphate phosphotransferase, no gene assigned.

Fluorobenzoate degradation
- 3-fluorocatechol: C6H5O2F + oxygen: O2 <=> 2-fluoromuconate: C6H3O4F + 2 H+: H in the CCO-CYTOSOL. 3-fluorocatechol:oxygen 1,2-oxidoreductase, no gene assigned.
- 2-fluoromuconate: C6H3O4F + H+: H <=> (+)-5-fluoromuconolactone: C6H4O4F in the CCO-CYTOSOL. 5-fluoromuconolactone lyase (decyclizing), no gene assigned.

resorcinol degradation
- 1,2,4-benzenetriol: C6H6O3 + oxygen: O2 <=> 2 H+: H + 2-maleylacetate: C6H4O5 in the CCO-CYTOSOL. Benzene-1,2,4-triol:oxygen 1,2-oxidoreductase (decyclizing), no gene assigned.

3-chlorocatechol degradation III (meta pathway)
- 3-chlorocatechol: C6H5O2Cl + oxygen: O2 <=> H+: H + 5-chlorocarbonyl-2-hydroxy-penta-2,4-dienate: C6H4O4Cl in the CCO-CYTOSOL. RXN-10419, no gene assigned.
- 5-chlorocarbonyl-2-hydroxy-penta-2,4-dienate: C6H4O4Cl + H2O: H2O <=> 2 H+: H + 2-hydroxymuconate: C6H4O5 + chloride: Cl in the CCO-CYTOSOL. RXN-10420, no gene assigned.

3,4-dichlorobenzoate degradation
- 3,4-dichlorobenzoate: C7H3O2Cl2 + oxygen: O2 + a reduced electron acceptor: H2an oxidized electron acceptor <=> 3,4-dichlorobenzoate-cis-4,5-diol: C7H5O4Cl2 + an oxidized electron acceptor: in the CCO-CYTOSOL. RXN-10427, no gene assigned.
- 3,4-dichlorobenzoate-cis-4,5-diol: C7H5O4Cl2 <=> H+: H + 5-chloroprotocatechuate: C7H4O4Cl + chloride: Cl in the CCO-CYTOSOL. RXN-10428, no gene assigned.

(E,E)-4,8,12-trimethyltrideca-1,3,7,11-tetraene biosynthesis
- all-trans-geranyl-geranyl diphosphate: C20H33O7P2 + H2O: H2O <=> (E,E)-geranyllinalool: C20H34O + diphosphate: HO7P2 in the CCO-CYTOSOL. (E,E)-geranyllinalool synthase, no gene assigned.
- (E,E)-geranyllinalool: C20H34O + an oxidized electron acceptor: <=> TMTT: C16H26 + but-3-en-2-one: C4H6O + a reduced electron acceptor: H2an oxidized electron acceptor in the CCO-CYTOSOL. RXN-8620, no gene assigned.

salicylate degradation II
- 2 H+: H + salicylate: C7H5O3 + oxygen: O2 <=> gentisate: C7H5O4 + H2O: H2O in the CCO-CYTOSOL. rxn07523, no gene assigned.

gentisate degradation II
- maleylpyruvate: C7H4O6 + H2O: H2O <=> H+: H + maleate: C4H2O4 + pyruvate: C3H3O3 in the CCO-CYTOSOL. maleylpyruvate hydrolase, no gene assigned.

3-chlorobenzoate degradation III (via gentisate)
- 3-chlorobenzoate: C7H4O2Cl + H2O: H2O <=> H+: H + 3-hydroxybenzoate: C7H5O3 + chloride: Cl in the CCO-CYTOSOL. RXN-10448, no gene assigned.

tuberonate glucoside biosynthesis
- a jasmonic acid: C12H17O3 + OH-: HO <=> a 12-hydroxyjasmonate: C12H18O4 in the CCO-CYTOSOL. RXN-10450, no gene assigned.
- UDP-D-glucose: C15H24N2O17P2 + a 12-hydroxyjasmonate: C12H18O4 <=> tuberonic acid glucoside: C18H27O9 + UDP: C9H11N2O12P2 in the CCO-CYTOSOL. RXN-10690, no gene assigned.

zeaxanthin-beta-D-diglucoside biosynthesis
- UDP-D-glucose: C15H24N2O17P2 + zeaxanthin: C40H56O2 <=> H+: H + zeaxanthin-beta-D-glucoside: C46H66O7 + UDP: C9H11N2O12P2 in the CCO-CYTOSOL. zeaxanthin glucosyltransferase, no gene assigned.
- UDP-D-glucose: C15H24N2O17P2 + zeaxanthin-beta-D-glucoside: C46H66O7 <=> H+: H + zeaxanthin-beta-D-diglucoside: C52H76O12 + UDP: C9H11N2O12P2 in the CCO-CYTOSOL. zeaxanthin-beta-D-glucoside glucosyltransferase, no gene assigned.

dihydroconiferyl alcohol biosynthesis
- H+: H + coniferaldehyde: C10H10O3 + NADPH: C21H26N7O17P3 <=> dihydroconiferyl aldehyde: C10H12O3 + NADP+: C21H25N7O17P3 in the CCO-CYTOSOL. RXN-10709, no gene assigned.
- H+: H + dihydroconiferyl aldehyde: C10H12O3 + NADPH: C21H26N7O17P3 <=> dihydroconiferyl alcohol: C10H14O3 + NADP+: C21H25N7O17P3 in the CCO-CYTOSOL. RXN-10710, no gene assigned.

arsenate detoxification II
- a reduced thioredoxin: + arsenate: HO4As <=> an oxidized thioredoxin: + arsenite: H3O3As in the CCO-CYTOSOL. arsenate reductase (thioredoxin), no gene assigned.

Furfural degradation
- 5-hydroxymethylfurfural: C6H6O3 + NADH: C21H27N7O14P2 + H+: H <=> 2,5-bis-hydroxymethylfuran: C6H8O3 + NAD+: C21H26N7O14P2 in the CCO-CYTOSOL. hydroxymethylfurfural reductase (NADH) activity, no gene assigned.

UDP-beta-L-rhamnose biosynthesis
- UDP-4-keto-rhamnose: C15H20N2O16P2 + NADPH: C21H26N7O17P3 + H+: H <=> UDP-L-rhamnose: C15H22N2O16P2 + NADP+: C21H25N7O17P3 in the CCO-CYTOSOL. UDP-L-rhamnose:NADP+ 4-oxidoreductase, no gene assigned.
- UDP-D-glucose: C15H24N2O17P2 <=> H2O: H2O + UDP-4-dehydro-6-deoxy-D-glucose: C15H20N2O16P2 in the CCO-CYTOSOL. UDPglucose 4,6-hydro-lyase, no gene assigned.

cellulose degradation II (fungi)
- cellobiose: C12H22O11 + H2O: H2O <=> 2 beta-D-glucose: C6H12O6 in the CCO-CYTOSOL. cellobiose beta-glucosidase, no gene assigned.
- a long-linear glucan: + H2O: H2O <=> a short glucan: + a short glucan: in the CCO-CYTOSOL. 1,4-(1,3,1,4)-beta-D-glucan 4-glucanohydrolase, no gene assigned.

Flavone and flavonol biosynthesis
- UDP-D-glucose: C15H24N2O17P2 + a quercetin: C15H10O7 <=> quercetin 3'-O-glucoside: C21H19O11 + UDP: C9H11N2O12P2 in the CCO-CYTOSOL. UDPglucose:flavonol 3-O-D-glucosyltransferase, no gene assigned.
- apigenin: C15H9O5 <=> isovitexin: C21H19O10 in the CCO-CYTOSOL. rxn04640, no gene assigned.

quercetin glucoside biosynthesis (Allium)
- UDP-D-glucose: C15H24N2O17P2 + a quercetin: C15H10O7 <=> quercetin 4'-O-glucoside: C21H19O11 + UDP: C9H11N2O12P2 in the CCO-CYTOSOL. RXN-10788, no gene assigned.

plumbagin biosynthesis
- H+: H + acetyl-CoA: C23H34N7O17P3S + 5 malonyl-CoA: C24H33N7O19P3S + 3 H2: H2 <=> naphthylisoquinoline alkaloid precursor: C11H10O2 + 6 CO2: CO2 + 6 coenzyme A: C21H32N7O16P3S + 2 H2O: H2O in the CCO-CYTOSOL. RXN-10796, no gene assigned.
- naphthylisoquinoline alkaloid precursor: C11H10O2 + H2O: H2O <=> plumbagine: C11H8O3 + 2 H2: H2 in the CCO-CYTOSOL. RXN-10797, no gene assigned.

phosphatidylglycerol degradation
- an L-1-phosphatidyl-glycerol: C8H12O10R12P + H2O: H2O <=> a 1,2-diacylglycerol: C5H6O5R1R2 + sn-glycerol-3-phosphate: C3H7O6P in the CCO-CYTOSOL. phosphatidylglycerol phospholipase C activity, no gene assigned.

homotaurine degradation
- homotaurine: C3H9NO3S + 2-oxoglutarate: C5H4O5 <=> 3-sulfopropanal: C3H5O4S + L-glutamate: C5H8NO4 in the CCO-CYTOSOL. homotaurine:2-oxoglutarate aminotransferase, no gene assigned.
- 3-sulfopropanal: C3H5O4S + NAD(P)+: + H2O: H2O <=> 3-sulfopropanoate: C3H4O5S + NAD(P)H: HNAD(P)+ + 2 H+: H in the CCO-CYTOSOL. 3-sulfopropanal dehydrogenase, no gene assigned.

phaselate biosynthesis
- caffeoyl-CoA: C30H38N7O19P3S + H2: H2 + (S)-malate: C4H4O5 <=> phaselate: C13H12O8 + coenzyme A: C21H32N7O16P3S in the CCO-CYTOSOL. RXN-10825, no gene assigned.

superpathway of sulfide oxidation (Acidithiobacillus ferrooxidans)
- intracellular S0: S + glutathione: C10H16N3O6S <=> S-sulfanylglutathione: C10H16N3O6S2 in the CCO-CYTOSOL. R08677, no gene assigned.
- 2 H+: H + 2 S-sulfanylglutathione: C10H16N3O6S2 <=> bisorganyltrisulfane: C20H32N6O12S3 + hydrogen sulfide: H2S in the CCO-CYTOSOL. RXN-10851, no gene assigned.

tetrathionate oxidation
- tetrathionate: O6S4 + H2O: H2O <=> thiosulfate: HO3S2 + S0: S + sulfate: O4S + 2 H+: H in the CCO-CYTOSOL. RXN-10852, no gene assigned.

L-lysine degradation X
- cadaverine: C5H16N2 + a deaminated amine donor: <=> 1-piperideine: C5H9N + an aminated amine donor: in the CCO-CYTOSOL. RXN-10853, no gene assigned.
- 1-piperideine: C5H9N + 2 H2O: H2O + NAD+: C21H26N7O14P2 <=> 5-aminopentanoate: C5H11NO2 + NADH: C21H27N7O14P2 + H+: H in the CCO-CYTOSOL. Piperideine dehydrogenase, no gene assigned.

camptothecin biosynthesis
- strictosidine: C27H35N2O9 <=> strictosamide: C26H30N2O8 + 2 H2O: H2O + CO2: CO2 in the CCO-CYTOSOL. RXN-10859, no gene assigned.

protocatechuate degradation III (para-cleavage pathway)
- protocatechuate: C7H5O4 + oxygen: O2 <=> H+: H + 2-hydroxy-5-carboxymuconate-6-semialdehyde: C7H4O6 in the CCO-CYTOSOL. protocatechuate 2,3-dioxygenase, no gene assigned.
- H+: H + 2-hydroxy-5-carboxymuconate-6-semialdehyde: C7H4O6 <=> 2-hydroxymuconate-6-semialdehyde: C6H5O4 + CO2: CO2 in the CCO-CYTOSOL. 5-carboxy-2-hydroxymuconate-6-semialdehyde decarboxylase, no gene assigned.

archaetidylinositol biosynthesis
- 1D-myo-inositol (3)-monophosphate: C6H11O9P + CDP-archaeol: C52H83N3O13P2 <=> H+: H + archaetidylinositol phosphate: C49H81O14P2 + CMP: C9H12N3O8P in the CCO-CYTOSOL. archaetidylinositol phosphate synthase, no gene assigned.
- archaetidylinositol phosphate: C49H81O14P2 + H2O: H2O <=> archaetidylinositol: C49H82O11P + phosphate: HO4P in the CCO-CYTOSOL. archaetidylinositol phosphate phosphatase, no gene assigned.

ascorbate recycling (cytosolic)
- L-dehydro-ascorbate: C6H5O6 + NADPH: C21H26N7O17P3 <=> L-ascorbate-6-phosphate: C6H6O6 + NADP+: C21H25N7O17P3 in the CCO-CYTOSOL. dehydroascorbate reductase, no gene assigned.
- an oxidized electron acceptor: + L-ascorbate-6-phosphate: C6H6O6 <=> a reduced electron acceptor: H2an oxidized electron acceptor + monodehydroascorbate: C6H7O6 in the CCO-CYTOSOL. ascorbate oxidase, no gene assigned.

desferrioxamine B biosynthesis
- N-hydroxycadaverine: C5H15N2O + acetyl-CoA: C23H34N7O17P3S <=> H+: H + N-hydroxy-N-acetylcadaverine: C7H16N2O2 + coenzyme A: C21H32N7O16P3S in the CCO-CYTOSOL. RXN-10999, no gene assigned.
- 2 N-hydroxy-N-succinylcadaverine: C9H18N2O4 + N-hydroxy-N-acetylcadaverine: C7H16N2O2 + ATP: C10H13N5O13P3 <=> 2 H+: H + desferrioxamine B: C25H48N6O8 + AMP: C10H12N5O7P + diphosphate: HO7P2 + H2O: H2O in the CCO-CYTOSOL. RXN-11001, no gene assigned.

pentaketide chromone biosynthesis
- 5 H+: H + 5 malonyl-CoA: C24H33N7O19P3S <=> 5,7-dihydroxy-2-methylchromone: C10H8O4 + 5 coenzyme A: C21H32N7O16P3S + 5 CO2: CO2 + H2O: H2O in the CCO-CYTOSOL. RXN-11, no gene assigned.

bisucaberin biosynthesis
- 2 N-hydroxy-N-succinylcadaverine: C9H18N2O4 + ATP: C10H13N5O13P3 <=> 3 H+: H + pre-bisucaberin: C18H33N4O7 + AMP: C10H12N5O7P + diphosphate: HO7P2 in the CCO-CYTOSOL. RXN-11014, no gene assigned.
- pre-bisucaberin: C18H33N4O7 + ATP: C10H13N5O13P3 <=> H+: H + bisucaberin: C18H32N4O6 + AMP: C10H12N5O7P + diphosphate: HO7P2 in the CCO-CYTOSOL. RXN-11013, no gene assigned.

melatonin degradation III
- melatonin: C13H16N2O2 + hydrogen peroxide: H2O2 <=> N1-acetyl-N2-formyl-5-methoxykynuramine: C13H16N2O4 + 2 H+: H in the CCO-CYTOSOL. N1-acetyl-N2-formyl-5-methoxykynuramine synthase, no gene assigned.
- N1-acetyl-N2-formyl-5-methoxykynuramine: C13H16N2O4 + H2O: H2O <=> N-acetyl-5-methoxykynurenamine: C12H16N2O3 + formate: CHO2 + H+: H in the CCO-CYTOSOL. N1-acetyl-N2-formyl-5-methoxykynuramine formamidase, no gene assigned.

carrageenan biosynthesis
- mu-carrageenan: C24H38O33S4 + oxygen: O2 <=> kappa-carrageenan: C24H36O27S2 + 2 sulfate: O4S + H2: H2 in the CCO-CYTOSOL. RXN-11100, no gene assigned.
- nu- carrageenan: C24H36O39S6 <=> iota- carrageenan: C24H34O31S4 + H2: H2 + 2 sulfate: O4S in the CCO-CYTOSOL. galactose-6-sulfurylase, no gene assigned.

yersiniabactin biosynthesis
- salicylate: C7H5O3 + ATP: C10H13N5O13P3 <=> salicylate-adenylate: C17H17N5O9P + diphosphate: HO7P2 in the CCO-CYTOSOL. RXN-11113, no gene assigned.
- salicylate-adenylate: C17H17N5O9P + 3 L-cysteine: C3H7NO2S + malonyl-CoA: C24H33N7O19P3S + 3 S-adenosyl-L-methionine: C15H23N6O5S + NADPH: C21H26N7O17P3 + 8 H+: H <=> yersiniabactin: C22H29N3O3S3 + coenzyme A: C21H32N7O16P3S + 3 S-adenosyl-L-homocysteine: C14H20N6O5S + NADP+: C21H25N7O17P3 + 8 H2O: H2O + AMP: C10H12N5O7P in the CCO-CYTOSOL. yersiniabactin synthase, no gene assigned.

ferrichrome biosynthesis
- N5-hydroxy-L-ornithine: C5H12N2O3 + acetyl-CoA: C23H34N7O17P3S <=> N5-acetyl-N5-hydroxy-L-ornithine: C7H14N2O4 + coenzyme A: C21H32N7O16P3S in the CCO-CYTOSOL. N-hydroxyornithine acetyltransferase, no gene assigned.

ginsenoside degradation I
- ginsenoside Rb1: C54H92O23 + H2O: H2O <=> ginsenoside Rd: C48H82O18 + beta-D-glucose: C6H12O6 in the CCO-CYTOSOL. RXN-11132, no gene assigned.
- ginsenoside Rd: C48H82O18 + H2O: H2O <=> ginsenoside F2: C42H72O13 + beta-D-glucose: C6H12O6 in the CCO-CYTOSOL. RXN-11133, no gene assigned.

beta-dihydromenaquinone-9 biosynthesis
- menaquinol-9: C56H82O2 + an oxidized electron acceptor: <=> menaquinone-9: C56H80O2 + a reduced electron acceptor: H2an oxidized electron acceptor in the CCO-CYTOSOL. RXN-11158, no gene assigned.

ammonia oxidation II (anaerobic)
- nitric oxide: HNO + ammonium: H4N + 2 H+: H + a reduced electron acceptor: H2an oxidized electron acceptor <=> hydrazine: H4N2 + H2O: H2O + an oxidized electron acceptor: in the CCO-CYTOSOL. hydrazine hydrolase, no gene assigned.
- nitric oxide: HNO + H2O: H2O + an oxidized cytochrome c: <=> nitrite: NO2 + a reduced cytochrome c: + 2 H+: H in the CCO-CYTOSOL. NITRITE-REDUCTASE-CYTOCHROME-RXN, no gene assigned.

free phenylpropanoid acid biosynthesis
- H+: H + ferulate: C10H9O4 + NADPH: C21H26N7O17P3 + oxygen: O2 <=> 5-hydroxyferulate: C10H9O5 + H2O: H2O + NADP+: C21H25N7O17P3 in the CCO-CYTOSOL. rxn02554, no gene assigned.
- 5-hydroxyferulate: C10H9O5 + S-adenosyl-L-methionine: C15H23N6O5S <=> H+: H + sinapate: C11H11O5 + S-adenosyl-L-homocysteine: C14H20N6O5S in the CCO-CYTOSOL. S-Adenosyl-L-methionine:3,4-dihydroxy-trans-cinnamate, no gene assigned.

t-anethole biosynthesis
- coumaryl acetate: C11H12O3 + NADPH: C21H26N7O17P3 <=> anol: C9H10O + acetate: C2H3O2 + NADP+: C21H25N7O17P3 in the CCO-CYTOSOL. anol synthase, no gene assigned.
- anol: C9H10O + S-adenosyl-L-methionine: C15H23N6O5S <=> t-anethole: C10H12O + H+: H + S-adenosyl-L-homocysteine: C14H20N6O5S in the CCO-CYTOSOL. RXN-9312, no gene assigned.

benzoate biosynthesis II (CoA-independent, non-beta-oxidative)
- trans-cinnamate: C9H7O2 + H2O: H2O <=> 3-hydroxy-3-phenylpropionate: C9H9O3 in the CCO-CYTOSOL. RXN-11269, no gene assigned.
- 3-hydroxy-3-phenylpropionate: C9H9O3 <=> benzaldehyde: C7H6O + acetate: C2H3O2 in the CCO-CYTOSOL. RXN-11270, no gene assigned.

benzoate biosynthesis III (CoA-dependent, non-beta-oxidative)
- 3-hydroxy-3-phenylpropionyl-CoA: C30H40N7O18P3S <=> benzaldehyde: C7H6O + acetyl-CoA: C23H34N7O17P3S in the CCO-CYTOSOL. RXN-11278, no gene assigned.

hordatine biosynthesis
- 4-coumaroyl-CoA: C30H38N7O18P3S + agmatine: C5H16N4 <=> H+: H + coenzyme A: C21H32N7O16P3S + 4-coumaroylagmatine: C14H21N4O2 in the CCO-CYTOSOL. 4-Coumaroyl-CoA:agmatine N4-coumaroyltransferase, no gene assigned.
- 2 4-coumaroylagmatine: C14H21N4O2 + hydrogen peroxide: H2O2 <=> hordatine A: C28H40N8O4 + 2 H2O: H2O in the CCO-CYTOSOL. RXN-11292, no gene assigned.

polyvinyl alcohol degradation
- polyvinyl alcohol: C5H10O2R1R2 + an oxidized cytochrome c: <=> oxidized polyvinyl alcohol: C5H6O2R1R2 + a reduced cytochrome c: + H+: H in the CCO-CYTOSOL. PVA dehydrogenase, no gene assigned.
- oxidized polyvinyl alcohol: C5H6O2R1R2 + H2O: H2O <=> oxidized polyvinyl alcohol: C5H6O2R1R2 + acetate: C2H3O2 in the CCO-CYTOSOL. rxn06997, no gene assigned.

thiazole biosynthesis I (facultative anaerobic bacteria)
- L-tyrosine: C9H11NO3 + S-adenosyl-L-methionine: C15H23N6O5S + a reduced electron acceptor: H2an oxidized electron acceptor <=> iminoacetate: C2H2NO2 + p-cresol: C7H8O + 5'-deoxyadenosine: C10H13N5O3 + L-methionine: C5H11NO2S + an oxidized electron acceptor: in the CCO-CYTOSOL. 2-iminoacetate synthase, no gene assigned.
- a ThiI persulfide: Ha ThiI sulfur-carrier proteinS + an adenylated ThiS sulfur-carrier protein: C11H13N5O8a ThiS sulfur-carrier proteinP <=> a ThiS-ThiI acyl-disulfide: + AMP: C10H12N5O7P in the CCO-CYTOSOL. RXN-9788, no gene assigned.

pyridoxal 5'-phosphate biosynthesis II
- D-ribose-5-phosphate: C5H9O8P + D-glyceraldehyde-3-phosphate: C3H5O6P + L-glutamine: C5H10N2O3 <=> H+: H + pyridoxal 5'-phosphate: C8H8NO6P + L-glutamate: C5H8NO4 + phosphate: HO4P + 3 H2O: H2O in the CCO-CYTOSOL. D-ribose 5-phosphate,D-glyceraldehyde 3-phosphate pyridoxal 5'-phosphate-lyase, no gene assigned.

fumigaclavine biosynthesis
- fumigaclavine B: C16H21N2O + acetyl-CoA: C23H34N7O17P3S <=> fumigaclavine A: C18H23N2O2 + coenzyme A: C21H32N7O16P3S in the CCO-CYTOSOL. RXN-11366, no gene assigned.
- fumigaclavine A: C18H23N2O2 + dimethylallyl diphosphate: C5H9O7P2 <=> fumigaclavine C: C23H31N2O2 + diphosphate: HO7P2 in the CCO-CYTOSOL. RXN-11367, no gene assigned.

L-dopa and L-dopachrome biosynthesis
- leucodopachrome: C9H8NO4 + dopaquinone: C9H9NO4 <=> L-dopachrome: C9H6NO4 + L-dopa: C9H11NO4 in the CCO-CYTOSOL. rxn02609, no gene assigned.
- L-dopa: C9H11NO4 + L-tyrosine: C9H11NO3 + oxygen: O2 <=> L-dopa: C9H11NO4 + H2O: H2O + dopaquinone: C9H9NO4 in the CCO-CYTOSOL. L-Tyrosine,L-dopa:oxygen oxidoreductase, no gene assigned.

diphthamide biosynthesis I (archaea)
- an L-histidine in eEF-2: C6H7N3OeEF-22 + S-adenosyl-L-methionine: C15H23N6O5S <=> 2-(3-carboxy-3-aminopropyl)-L-histidine in eEF-2: C10H14N4O3eEF-22 + S-methyl-5'-thioadenosine: C11H15N5O3S in the CCO-CYTOSOL. RXN-11371, no gene assigned.
- diphthine in eEF-2: C13H20N4O3eEF-22 + ammonia: H3N + ATP: C10H13N5O13P3 <=> H+: H + phosphate: HO4P + diphthamide in eEF-2: C13H22N5O2eEF-22 + ADP: C10H12N5O10P2 in the CCO-CYTOSOL. diphthamide synthase, no gene assigned.

3-methylarginine biosynthesis
- 2-ketoarginine: C6H11N3O3 + S-adenosyl-L-methionine: C15H23N6O5S <=> H+: H + 5-guanidino-3-methyl-2-oxo-pentanoate: C7H13N3O3 + S-adenosyl-L-homocysteine: C14H20N6O5S in the CCO-CYTOSOL. 2-ketoarginine:SAM methyltransferase, no gene assigned.
- 5-guanidino-3-methyl-2-oxo-pentanoate: C7H13N3O3 + an aminated amine donor: <=> 3-methylarginine: C7H17N4O2 + a deaminated amine donor: in the CCO-CYTOSOL. 5-guanidino-3-methyl-2-oxo-pentanoate aminotransferase, no gene assigned.

limonene degradation III (to perillate)
- perillyl aldehyde: C10H14O + oxygen: O2 + NAD+: C21H26N7O14P2 + 2 H+: H <=> perillate: C10H13O2 + H2O: H2O + NADH: C21H27N7O14P2 in the CCO-CYTOSOL. RXN-11462, no gene assigned.
- (+)-(4R)-limonene: C10H16 + oxygen: O2 + NADH: C21H27N7O14P2 + H+: H <=> perillyl alcohol: C10H16O + NAD+: C21H26N7O14P2 + H2O: H2O in the CCO-CYTOSOL. D-limonene 7-hydroxylase, no gene assigned.

abscisic acid degradation by glucosylation
- abscisic acid glucose ester: C21H30O9 + H2O: H2O <=> H+: H + 2-cis-abscisic acid: C15H19O4 + beta-D-glucose: C6H12O6 in the CCO-CYTOSOL. beta-D-glucopyranosyl abscisate glucohydrolase, no gene assigned.
- UDP-D-glucose: C15H24N2O17P2 + 2-cis-abscisic acid: C15H19O4 <=> abscisic acid glucose ester: C21H30O9 + UDP: C9H11N2O12P2 in the CCO-CYTOSOL. rxn07406, no gene assigned.

nitrite-dependent anaerobic methane oxidation
- 2 nitric oxide: HNO <=> 2 H+: H + oxygen: O2 + N2: N2 in the CCO-CYTOSOL. R09996, no gene assigned.

lychnose and isolychnose biosynthesis
- raffinose: C18H32O16 + raffinose: C18H32O16 <=> lychnose: C24H42O21 + sucrose: C12H22O11 in the CCO-CYTOSOL. RXN-11490, no gene assigned.

stellariose and mediose biosynthesis
- raffinose: C18H32O16 + lychnose: C24H42O21 <=> stellariose: C30H52O26 + sucrose: C12H22O11 in the CCO-CYTOSOL. RXN-11491, no gene assigned.
- raffinose: C18H32O16 + raffinose: C18H32O16 <=> mediose: C24H42O21 + sucrose: C12H22O11 in the CCO-CYTOSOL. RXN-11492, no gene assigned.

stachyose degradation
- stachyose: C24H42O21 + H2O: H2O <=> raffinose: C18H32O16 + alpha-D-galactose: C6H12O6 in the CCO-CYTOSOL. R03634, no gene assigned.
- raffinose: C18H32O16 + H2O: H2O <=> alpha-D-galactose: C6H12O6 + sucrose: C12H22O11 in the CCO-CYTOSOL. R06070, no gene assigned.

diphenylamine degradation
- diphenylamine: C12H11N + oxygen: O2 + NADH: C21H27N7O14P2 + H+: H <=> aniline: C6H7N + catechol: C6H6O2 + NAD+: C21H26N7O14P2 in the CCO-CYTOSOL. diphenylamine dioxygenase, no gene assigned.

caffeine degradation V (bacteria, via trimethylurate)
- caffeine: C8H10N4O2 + oxygen: O2 + H2O: H2O <=> 1,3,7-trimethylurate: C8H10N4O3 + hydrogen peroxide: H2O2 in the CCO-CYTOSOL. caffeine oxidase, no gene assigned.
- caffeine: C8H10N4O2 + 2 a ubiquinone: C14H17O4R + H2O: H2O <=> 1,3,7-trimethylurate: C8H10N4O3 + 2 a ubiquinol: C14H19O4R in the CCO-CYTOSOL. caffeine dehydrogenase, no gene assigned.

spermidine biosynthesis II
- L-aspartate-semialdehyde: C4H7NO3 + putrescine: C4H14N2 + NADPH: C21H26N7O17P3 + H+: H <=> carboxyspermidine: C8H21N3O2 + NADP+: C21H25N7O17P3 + H2O: H2O in the CCO-CYTOSOL. carboxyspermidine dehydrogenase, no gene assigned.
- carboxyspermidine: C8H21N3O2 + H+: H <=> spermidine: C7H22N3 + CO2: CO2 in the CCO-CYTOSOL. carboxyspermidine carboxy-lyase (spermidine-forming), no gene assigned.

sulfoquinovosyl diacylglycerol biosynthesis
- UDP-alpha-D-glucose: C15H22N2O17P2 + H+: H + sulfite: O3S <=> UDP-alpha-D-sulfoquinovopyranose: C15H21N2O19P2S + H2O: H2O in the CCO-CYTOSOL. UDP-6-sulfo-6-deoxyglucose sulfohydrolase, no gene assigned.
- UDP-alpha-D-sulfoquinovopyranose: C15H21N2O19P2S + a 1,2-diacylglycerol: C5H6O5R1R2 <=> sulfoquinovosyldiacylglycerol: C11H16O12R1R2S + UDP: C9H11N2O12P2 in the CCO-CYTOSOL. RXN-1224, no gene assigned.

indole-3-acetate biosynthesis II
- tryptamine: C10H13N2 + oxygen: O2 + NADPH: C21H26N7O17P3 <=> N-hydroxyl-tryptamine: C10H12N2O + H2O: H2O + NADP+: C21H25N7O17P3 in the CCO-CYTOSOL. tryptamine,NADPH:oxygen oxidoreductase (N-hydroxylating), no gene assigned.
- N-hydroxyl-tryptamine: C10H12N2O <=> 2 H+: H + indole-3-acetaldoxime: C10H10N2O in the CCO-CYTOSOL. N-hydroxyl-tryptamine oxidoreductase, no gene assigned.

glycolate degradation II
- H+: H + 6 glycolate: C2H3O3 <=> acetate: C2H3O2 + 2 succinate: C4H4O4 + 2 CO2: CO2 + 4 H2O: H2O in the CCO-CYTOSOL. RXN-1744, no gene assigned.

carbon disulfide oxidation I (anaerobic)
- carbon disulfide: CS2 + H2O: H2O <=> carbonyl sulfide: COS + hydrogen sulfide: H2S in the CCO-CYTOSOL. RXN-2189, no gene assigned.
- carbonyl sulfide: COS + H2O: H2O <=> CO2: CO2 + hydrogen sulfide: H2S in the CCO-CYTOSOL. RXN-1901, no gene assigned.

superpathway of vanillin and vanillate degradation
- 2 H+: H + vanillate: C8H7O4 + tetrahydrofolate: C19H21N7O6 <=> protocatechuate: C7H5O4 + 5-methyl-tetrahydrofolate: C20H25N7O6 in the CCO-CYTOSOL. RXN-2, no gene assigned.

salicylate biosynthesis II
- H+: H + benzoyl-CoA: C28H36N7O17P3S + oxygen: O2 + NADPH: C21H26N7O17P3 <=> salicyloyl-CoA: C28H36N7O18P3S + H2O: H2O + NADP+: C21H25N7O17P3 in the CCO-CYTOSOL. RXN-2008, no gene assigned.
- salicyloyl-CoA: C28H36N7O18P3S + H2O: H2O <=> H+: H + salicylate: C7H5O3 + coenzyme A: C21H32N7O16P3S in the CCO-CYTOSOL. RXN-2009, no gene assigned.

plastoquinol-9 biosynthesis I
- 3 H+: H + all-trans-nonaprenyl diphosphate: C45H73O7P2 + homogentisate: C8H7O4 <=> 2-methyl-6-solanyl-1,4-benzoquinone: C52H82O2 + CO2: CO2 + diphosphate: HO7P2 in the CCO-CYTOSOL. all-trans-nonaprenyl-diphosphate:homogentisate nonaprenyltransferase(decarboxylating), no gene assigned.
- 2-methyl-6-solanyl-1,4-benzoquinone: C52H82O2 + S-adenosyl-L-methionine: C15H23N6O5S <=> 5 H+: H + plastoquinone-9: C53H80O2 + S-adenosyl-L-homocysteine: C14H20N6O5S in the CCO-CYTOSOL. RXN-2762, no gene assigned.

UDP-alpha-D-galacturonate biosynthesis II (from D-galacturonate)
- D-galacturonate: C6H9O7 + ATP: C10H13N5O13P3 <=> 2 H+: H + alpha-D-galacturonate 1-phosphate: C6H8O10P + ADP: C10H12N5O10P2 in the CCO-CYTOSOL. ATP:D-galacturonate 1-phosphotransferase, no gene assigned.
- H+: H + alpha-D-galacturonate 1-phosphate: C6H8O10P + UTP: C9H11N2O15P3 <=> UDP-D-galacturonate: C15H19N2O18P2 + diphosphate: HO7P2 in the CCO-CYTOSOL. UTP:1-Phospho-alpha-D-galacturonate uridylyltransferase, no gene assigned.

indole-3-acetate inactivation II
- indole-3-acetyl-aspartate: C14H12N2O5 <=> 2-oxindole-3-acetyl-asp: C14H12N2O6 in the CCO-CYTOSOL. RXN-3184, no gene assigned.
- 2-oxindole-3-acetyl-asp: C14H12N2O6 + H2O: H2O <=> 2-oxindole-3-acetate: C10H8NO3 + L-aspartate: C4H6NO4 in the CCO-CYTOSOL. RXN-3185, no gene assigned.

indole-3-acetate inactivation III
- 2-oxindole-3-acetyl-asp: C14H12N2O6 <=> 3-hydroxy-2-oxindole-3-acetyl-asp: C14H12N2O7 in the CCO-CYTOSOL. RXN-3201, no gene assigned.
- 3-hydroxy-2-oxindole-3-acetyl-asp: C14H12N2O7 <=> 3-(O-beta-glucosyl)-2-oxindole-3-acetyl-asp: C20H22N2O12 in the CCO-CYTOSOL. RXN-3202, no gene assigned.

ammonia oxidation III
- pyruvate: C3H3O3 + hydroxylamine: H3NO <=> pyruvic oxime: C3H4NO3 + H2O: H2O in the CCO-CYTOSOL. RXN-3482, no gene assigned.
- pyruvic oxime: C3H4NO3 + oxygen: O2 <=> H+: H + pyruvate: C3H3O3 + nitrite: NO2 in the CCO-CYTOSOL. RXN-3483, no gene assigned.

nitrobenzene degradation II
- H+: H + nitrobenzene: C6H5NO2 + oxygen: O2 <=> catechol: C6H6O2 + nitrite: NO2 in the CCO-CYTOSOL. rxn07520, no gene assigned.

isethionate degradation
- 2 isethionate: C2H5O4S + oxygen: O2 + an oxidized electron acceptor: <=> 2 sulfoacetaldehyde: C2H3O4S + 2 H2O: H2O + a reduced electron acceptor: H2an oxidized electron acceptor in the CCO-CYTOSOL. isethionate dehydrogenase, no gene assigned.

cholesterol biosynthesis (plants, early side-chain reductase)
- cycloartenol: C30H50O + 2 NAD(P)H: HNAD(P)+ <=> 24(25)-dihydrocycloartenol: C29H50O + 2 NAD(P)+: in the CCO-CYTOSOL. RXN-4282, no gene assigned.
- 4alpha-methyl-cholesta-8-enol: C28H48O <=> lophenol: C28H48O in the CCO-CYTOSOL. RXN-4286, no gene assigned.

L-lysine biosynthesis II
- L-2-acetamido-6-oxoheptanedioate: C9H11NO6 + L-glutamate: C5H8NO4 <=> N-acetyl-L,L-2,6-diaminopimelate: C9H15N2O5 + 2-oxoglutarate: C5H4O5 in the CCO-CYTOSOL. Acetyl-L,L-diaminopimelate aminotransferase, no gene assigned.
- H2O: H2O + N-acetyl-L,L-2,6-diaminopimelate: C9H15N2O5 <=> L,L-diaminopimelate: C7H14N2O4 + acetate: C2H3O2 in the CCO-CYTOSOL. N6-Acetyl-LL-2,6-diaminoheptanedioate amidohydrolase, no gene assigned.

dipicolinate biosynthesis
- L-2,3-dihydrodipicolinate: C7H5NO4 + NAD+: C21H26N7O14P2 <=> dipicolinate: C7H3NO4 + NADH: C21H27N7O14P2 + H+: H in the CCO-CYTOSOL. Dipicolinate synthase, no gene assigned.

Anthocyanin biosynthesis
- cyanidin-3-O-beta-D-glucoside: C21H20O11 + UDP-L-rhamnose: C15H22N2O16P2 <=> H+: H + UDP: C9H11N2O12P2 + cyanidin 3-O-rhamnosylglucoside: C27H30O15 in the CCO-CYTOSOL. rxn04633, no gene assigned.

Polyketide sugar unit biosynthesis
- H+: H + dTDP-4-dehydro-6-deoxy-D-glucose: C16H22N2O15P2 + NADPH: C21H26N7O17P3 <=> dTDP-alpha-L-rhamnose: C16H24N2O15P2 + NADP+: C21H25N7O17P3 in the CCO-CYTOSOL. RXN-5461, no gene assigned.

salidroside biosynthesis
- tyramine: C8H12NO <=> (4-hydroxyphenyl)acetaldehyde: C8H8O2 in the CCO-CYTOSOL. Tyramine:oxygen oxidoreductase(deaminating)(flavin-containing), no gene assigned.
- H+: H + (4-hydroxyphenyl)acetaldehyde: C8H8O2 + NADH: C21H27N7O14P2 <=> tyrosol: C8H10O2 + NAD+: C21H26N7O14P2 in the CCO-CYTOSOL. 4-Hydroxyphenylethanol:NAD+ oxidoreductase, no gene assigned.

L-carnitine degradation III
- a D,L-carnitine: C7H15NO3 + oxygen: O2 + NAD(P)H: HNAD(P)+ + H+: H <=> trimethylamine: C3H10N + D,L-malic semialdehyde: C4H5O4 + NAD(P)+: + H2O: H2O in the CCO-CYTOSOL. RXN-5921, no gene assigned.
- D,L-malic semialdehyde: C4H5O4 + NAD(P)+: + H2O: H2O <=> (S)-malate: C4H4O5 + NAD(P)H: HNAD(P)+ + H+: H in the CCO-CYTOSOL. RXN-6002, no gene assigned.

choline degradation IV
- betaine aldehyde hydrate: C5H14NO2 <=> betaine aldehyde: C5H12NO + H2O: H2O in the CCO-CYTOSOL. RXN-6268, no gene assigned.

folate transformations II
- 5,10-methenyltetrahydrofolate: C20H22N7O6 + H2O: H2O <=> 3 H+: H + 5-formyl-tetrahydrofolate: C20H21N7O7 in the CCO-CYTOSOL. S-Aminomethyldihydrolipoylprotein:(6S)-tetrahydrofolate, no gene assigned.

superpathway of L-arginine and L-ornithine degradation
- 4-aminobutanal: C4H10NO <=> 1-pyrroline: C4H8N + H2O: H2O in the CCO-CYTOSOL. rxn05118, no gene assigned.
- H+: H + L-ornithine: C5H13N2O2 <=> CO2: CO2 + putrescine: C4H14N2 in the CCO-CYTOSOL. L-Ornithine carboxy-lyase, no gene assigned.

L-asparagine degradation II
- 2-oxosuccinamate: C4H4NO4 + a reduced electron acceptor: H2an oxidized electron acceptor <=> 2-hydroxysuccinamate: C4H6NO4 + an oxidized electron acceptor: in the CCO-CYTOSOL. RXN-6561, no gene assigned.
- 2-oxosuccinamate: C4H4NO4 <=> oxaloacetate: C4H2O5 + ammonia: H3N in the CCO-CYTOSOL. 2-Oxosuccinamate amidohydrolase, no gene assigned.